A KEGG organism pathway
Organism: Lacticaseibacillus paracasei subsp. paracasei 8700:2 (Prokaryotes > Bacteria > Bacilli > Lacticaseibacillus)
The steps and any description are KEGG's general ones. This genome's genes are matched to them by orthology.

Genes
* LBPG_02548: beta-galactosidase [K12111; EC 3.2.1.23]
* LBPG_02454: beta-N-acetylglucosaminidase [K12373; EC 3.2.1.52]
* LBPG_01089: alpha-L-fucosidase [K01206; EC 3.2.1.51]
* LBPG_01347: alpha-L-fucosidase [K01206; EC 3.2.1.51]

The pathway described above: Other glycan degradation - Lacticaseibacillus paracasei subsp. paracasei 8700:2
KEGG pathway lpi00511
Class: Metabolism > Glycan biosynthesis and metabolism
